# Catabolism of salicylate esters (SalAR Operon activation) (SMP0646781)

Organism: Cedecea davisae DSM 4568
Category: Metabolite Pathway / Metabolic
Propagated by homology from SMP0290493

## Description
The salAR operon in Acinetobacter sp. strain ADP1 is a sophisticated regulatory unit that plays a crucial role in the catabolism of salicylate, a compound that can originate from sources such as ethyl salicylate. When the concentration of salicylate in the environment reaches a high level, it acts as an inducer for the regulatory protein SalR. Upon its activation, SalR binds to the promoter region of the salAR operon, initiating the transcription of its genes. This process primarily enhances the expression of salA, which encodes salicylate hydroxylase. This enzyme catalyzes the conversion of salicylate into catechol, an important metabolic intermediate. Once produced, catechol is further processed by the catBCIJFD operon, which is integral to the subsequent degradation pathway. This operon facilitates the transformation of catechol into 3-Oxoadipate , which is then broken down into succinate. Succinate is a pivotal component that enters the tricarboxylic acid (TCA) cycle, thereby contributing to the organism’s energy production. Through this metabolic route, Acinetobacter sp. strain ADP1 not only efficiently utilizes salicylate and its derivatives as carbon sources but also integrates the breakdown products into its broader energy-generating pathways. This seamless transition from salicylate to catechol and subsequently to succinate underscores the intricacy and efficiency of metabolic regulation in responses to environmental cues, illustrating the organism's ability to adapt to diverse substrates and optimize its energy yield.